Pathway: Fluorobenzoate degradation - Sphingobium indicum B90A
KEGG pathway sinb00364
Organism: Sphingobium indicum B90A (Prokaryotes > Bacteria > Alphaproteobacteria > Sphingobium)
Genes are placed on KEGG's reference pathway by orthology. The organism may not use every step.
Class: Metabolism > Xenobiotics biodegradation and metabolism

[Reactions]
- 2-Bromomaleylacetate => 2-Maleylacetate. 2-Bromomaleylacetate + NADH + H+ <=> 2-Maleylacetate + NAD+ + Bromide (R07781, EC 1.3.1.32). Catalysed by maleylacetate reductase: SIDU_11255.
- 5-Fluoromuconolactone => 2-Maleylacetate. 5-Fluoromuconolactone + H2O <=> 2-Maleylacetate + Hydrofluoric acid (R08120, EC 3.1.1.45). Catalysed by carboxymethylenebutenolidase: SIDU_04780, SIDU_09940, SIDU_15600.
- 3-Fluoro-cis,cis-muconate <=> 4-Fluoromuconolactone (R08116, EC 5.5.1.1). Catalysed by muconate cycloisomerase: SIDU_04795.
- 4-Fluoromuconolactone => 2-Maleylacetate. 4-Fluoromuconolactone + H2O <=> 2-Maleylacetate + Hydrofluoric acid (R08121, EC 3.1.1.45). Catalysed by carboxymethylenebutenolidase: SIDU_04780, SIDU_09940, SIDU_15600.
